Histidine metabolism in an organism or community that the file does not name
Subsystem of bin86.mdl (vicru93/Community-scale-metabolic-modelling-in-AD), a genome-scale metabolic model of an organism or community that the file does not name. It holds 15 reactions and 9 genes.
The model file names no subsystems; reactions are grouped by the subsystem or pathway that their identifiers have in BiGG, VMH, KEGG or MetaCyc, so a group may be only a fragment of its pathway.

reaction | equation | compartment | EC | gene rule | PMID
4-imidazolone-5-propanoate amidohydrolase | H2O + H+ + 4-Imidazolone-5-propanoate -> N-Formimino-L-glutamate | cytosol | 3.5.2.7 | bin86.fa_assembly.RAST.CDS.2102 and bin86.fa_assembly.RAST.CDS.2102_mRNA | -
5-Formiminotetrahydrofolate:L-glutamate N-formiminotransferase | L-Glutamate + 5-Formiminotetrahydrofolate <-> Tetrahydrofolate + N-Formimino-L-glutamate | cytosol | 2.1.2.5 | bin86.fa_assembly.RAST.CDS.2020 or bin86.fa_assembly.RAST.CDS.2020 | -
Imidazole acetaldehyde:NAD+ oxidoreductase | H2O + NAD + Imidazole acetaldehyde -> NADH + 2 H+ + 4-Imidazoleacetate | cytosol | 1.2.1.3 | bin86.fa_assembly.RAST.CDS.1526_mRNA and bin86.fa_assembly.RAST.CDS.1526 | -
4,5-Dihydro-4-oxo-5-imidazolepropanoate hydro-lyase | H+ + 4-Imidazolone-5-propanoate <-> H2O + Urocanate | cytosol | 4.2.1.49 | bin86.fa_assembly.RAST.CDS.676_mRNA and bin86.fa_assembly.RAST.CDS.676 | -
1-(5-phospho-D-ribosyl)-ATP:diphosphate phospho-alpha-D-ribosyl-transferase | ATP + PRPP -> Phosphoribosyl-ATP + PPi + H+ | cytosol | 2.4.2.17 | - | -
Phosphoribosyl-ATP pyrophosphohydrolase | H2O + Phosphoribosyl-ATP -> PPi + 2 H+ + Phosphoribosyl-AMP | cytosol | 3.6.1.31 | - | -
1-(5-phospho-D-ribosyl)-AMP 1,6-hydrolase | Phosphoribosyl-AMP + H2O -> phosphoribosylformiminoaicar-phosphate | cytosol | 3.5.4.19 | - | -
N-(5'-Phospho-D-ribosylformimino)-5-amino-1- (5''-phospho-D-ribosyl)-4-imidazolecarboxamide ketol-isomerase | H+ + phosphoribosylformiminoaicar-phosphate -> phosphoribulosylformimino-AICAR-phosphate | cytosol | 5.3.1.16 | - | -
Imidazole-glycerol-3-phosphate synthase | L-Glutamine + phosphoribulosylformimino-AICAR-phosphate -> D-erythro-imidazol-glycerol-phosphate + L-Glutamate + 2 H+ + AICAR | cytosol | 2.4.2.-, 4.1.3.-, 4.3.2.10 | - | -
5-Amino-2-oxopentanoate:2-oxoglutarate aminotransferase | imidazole acetol-phosphate + L-Glutamate -> L-histidinol-phosphate + 2-Oxoglutarate | cytosol | 2.6.1.9 | - | -
L-Histidinol-phosphate phosphohydrolase | H2O + L-histidinol-phosphate -> L-Histidinol + Phosphate | cytosol | 3.1.3.15 | - | -
L-Histidinol:NAD+ oxidoreductase | NAD + L-Histidinol -> L-Histidinal + NADH + H+ | cytosol | 1.1.1.23 | - | -
L-Histidinal:NAD+ oxidoreductase | H2O + NAD + L-Histidinal -> NADH + 2 H+ + L-Histidine | cytosol | 1.1.1.23 | - | -
L-histidine ammonia-lyase (urocanate-forming) | L-Histidine -> NH3 + Urocanate | cytosol | 4.3.1.3 | bin86.fa_assembly.RAST.CDS.2051 and bin86.fa_assembly.RAST.CDS.2051_mRNA | -
D-erythro-1-(Imidazol-4-yl)glycerol 3-phosphate hydro-lyase | D-erythro-imidazol-glycerol-phosphate -> H2O + imidazole acetol-phosphate | cytosol | 4.2.1.19 | - | -

Genes: bin86.fa_assembly.RAST.CDS.2051, bin86.fa_assembly.RAST.CDS.2051_mRNA, bin86.fa_assembly.RAST.CDS.2102, bin86.fa_assembly.RAST.CDS.2102_mRNA, bin86.fa_assembly.RAST.CDS.1526_mRNA, bin86.fa_assembly.RAST.CDS.1526, bin86.fa_assembly.RAST.CDS.676_mRNA, bin86.fa_assembly.RAST.CDS.676, bin86.fa_assembly.RAST.CDS.2020